Lactobacillus kimchiensis strain DSM 24716 (Tjmoutinho/Lactobacillus): Ubiquinone and other terpenoid-quinone biosynthesis
Organism: Companilactobacillus kimchiensis
8 reactions and 7 genes.
The model file names no subsystems; reactions are grouped by the subsystem or pathway that their identifiers have in BiGG, VMH, KEGG or MetaCyc, so a group may be only a fragment of its pathway.

1. L-Tyrosine:2-oxoglutarate aminotransferase (rxn00527_c), EC 2.6.1.1, 2.6.1.5, 2.6.1.57
   2-Oxoglutarate + L-Tyrosine ⇌ L-Glutamate + p-hydroxyphenylpyruvate  (cytosol)
   Genes: 993692_._3_._peg_._1557 or 993692_._3_._peg_._2344 or 993692_._3_._peg_._2385 or 993692_._3_._peg_._2567 or 993692_._3_._peg_._353 or 993692_._3_._peg_._860

2. O-Succinylbenzoate:CoA ligase (AMP-forming) (rxn02831_c), EC 6.2.1.26
   ATP + CoA + Succinylbenzoate → PPi + AMP + H+ + Succinylbenzoyl-CoA  (cytosol)
   Genes: 993692_._3_._peg_._1244

3. S-adenosyl-L-methionine:3-(all-trans-octaprenyl)benzene-1,2-diol 2-O-methyltransferase (rxn03395_c), EC 2.1.1.222
   S-Adenosyl-L-methionine + 2-Octaprenyl-6-hydroxyphenol → S-Adenosyl-homocysteine + H+ + 2-Octaprenyl-6-methoxyphenol  (cytosol)

4. all-trans-octaprenyl-diphosphate:4-hydroxybenzoate 3-octaprenyltransferase (rxn03893_c), EC 2.5.1.-, 2.5.1.39
   4-Hydroxybenzoate + Farnesylfarnesylgeraniol → PPi + H+ + 3-Octaprenyl-4-hydroxybenzoate  (cytosol)

5. 3-octaprenyl-4-hydroxybenzoate carboxy-lyase (rxn03393_c), EC 4.1.1.-
   H+ + 3-Octaprenyl-4-hydroxybenzoate → CO2 + 2-Octaprenylphenol  (cytosol)

6. rxn03397_c, EC 2.1.1.201
   S-Adenosyl-L-methionine + 2-Octaprenyl-6-methoxy-1,4-benzoquinone → S-Adenosyl-homocysteine + H+ + 2-Octaprenyl-3-methyl-6-methoxy-1,4-benzoquinone  (cytosol)

7. 2-Octaprenyl-3-methyl-6-methoxy-1,4-benzoquinone ,NADPH2:oxygen oxidoreductase (rxn04139_c), EC 1.14.13.-
   NADPH + O2 + H+ + 2-Octaprenyl-3-methyl-6-methoxy-1,4-benzoquinone → H2O + NADP + 2-Octaprenyl-3-methyl-5-hydroxy-6-methoxy-1,4-benzoquinone  (cytosol)

8. 3-demethylubiquinone-9 3-o-methyltransferase (rxn11946_c), EC 2.1.1.64
   S-Adenosyl-L-methionine + 2-Octaprenyl-3-methyl-5-hydroxy-6-methoxy-1,4-benzoquinone → S-Adenosyl-homocysteine + H+ + Ubiquinone-8  (cytosol)